# De Novo Triacylglycerol Biosynthesis TG(21:0/a-21:0/i-18:0) (SMP0102351, PW103391)

Organism: Mus musculus
Category: Metabolic

## Summary
A triglyceride (TG, triacylglycerol, TAG, or triacylglyceride) is an ester derived from glycerol and three fatty acids. Triglycerides are the main constituents of body fat in humans and other animals, as well as vegetable fat. They are also present in the blood to enable the bidirectional transference of adipose fat and blood glucose from the liver, and are a major component of human skin oils (Wikipedia). De novo biosynthesis of triglycerides is also known as the phosphatidic acid pathway, and it is mainly associated with the liver and adipose tissue. All membrane-localized enzymes are coloured dark green in the image. First, dihydroxyacetone phosphate (or glycerone phosphate) from glycolysis is used by the cytosolic enzyme glycerol-3-phosphate dehydrogenase [NAD(+)] to synthesize sn-glycerol 3-phosphate. Second, the mitochondrial outer membrane enzyme glycerol-3-phosphate acyltransferase esterifies an acyl-group to the sn-1 position of sn-glycerol 3-phosphate to form 1-acyl-sn-glycerol 3-phosphate (lysophosphatidic acid or LPA). The next three steps are localized to the endoplasmic reticulum membrane. The enzyme 1-acyl-sn-glycerol-3-phosphate acyltransferase converts LPA into phosphatidic acid (1,2-diacyl-sn-glycerol 3-phosphate) by esterifying an acyl-group to the sn-2 position of the glycerol backbone. Next, magnesium-dependent phosphatidate phosphatase catalyzes the conversion of phosphatidic acid into diacylglycerol. Last, the enzyme diacylglycerol O-acyltransferase synthesizes triacylglycerol from diacylglycerol and a fatty acyl-CoA.

## Proteins
Diacylglycerol O-acyltransferase 1 (Dgat1, Q9Z2A7); Glycerol-3-phosphate acyltransferase 1, mitochondrial (Gpam, Q61586); Phosphatidate phosphatase LPIN1 (Lpin1, Q91ZP3); 1-acyl-sn-glycerol-3-phosphate acyltransferase beta (Agpat2, Q8K3K7); Glycerol-3-phosphate dehydrogenase [NAD(+)], cytoplasmic (Gpd1, P13707)

## Metabolites
Anteisoheneicosanoyl-CoA; Coenzyme A; DG(21:0/a-21:0/0:0); Dihydroxyacetone phosphate; Glycerol 3-phosphate; Heneicosanoyl-CoA; Hydrogen Ion; Isooctadecanoyl-CoA; LPA(21:0/0:0); NAD; NADH; PA(21:0/a-21:0); Phosphate; TG(21:0/a-21:0/i-18:0); Water

## Steps
1. NADH + Dihydroxyacetone phosphate + Hydrogen Ion => NAD + Glycerol 3-phosphate; catalysed by Glycerol-3-phosphate dehydrogenase [NAD(+)], cytoplasmic (Gpd1)
2. Heneicosanoyl-CoA + Glycerol 3-phosphate => Coenzyme A + LPA(21:0/0:0); catalysed by Glycerol-3-phosphate acyltransferase 1, mitochondrial (Gpam)
3. Transport: LPA(21:0/0:0) [Mitochondrial Outer Membrane] => LPA(21:0/0:0) [Endoplasmic Reticulum Membrane]
4. Anteisoheneicosanoyl-CoA + LPA(21:0/0:0) => Coenzyme A + PA(21:0/a-21:0); catalysed by 1-acyl-sn-glycerol-3-phosphate acyltransferase beta (Agpat2)
5. PA(21:0/a-21:0) + Water => DG(21:0/a-21:0/0:0) + Phosphate; catalysed by Phosphatidate phosphatase LPIN1 (Lpin1)
6. Isooctadecanoyl-CoA + DG(21:0/a-21:0/0:0) => Coenzyme A + TG(21:0/a-21:0/i-18:0); catalysed by Diacylglycerol O-acyltransferase 1 (Dgat1)

## Linked pathways
Glycolysis via Dihydroxyacetone phosphate